Nitrogen cycle - Pedobacter ginsengisoli
KEGG pathway pgs01310
Organism: Pedobacter ginsengisoli (Prokaryotes > Bacteria > Bacteroidota > Pedobacter)
The steps and any description are KEGG's general ones. This genome's genes are matched to them by orthology.
Only part of this genome's gene assignments is listed here.
Class: Pathway map

This map is essentially the same as map00910 Nitrogen metabolism, but an emphasis here is how chemical compounds are transformed as a biogeochemical cycle and how different microorganisms are involved in specific transformation processes represented by KEGG module M numbers. They include: nitrogen fixation of converting atmospheric nitrogen to ammonia by diazotrophs, such as Rhizobium and Klebsiella, nitrification or oxidation of ammonia to nitrite and nitrate by denitrifying bacteria, such as Nitrosospira, denitrification or reduction of nitrate ultimately to molecular nitrogen by denitrifying bacteria, such as Pseudomonas, dissimilatory nitrate reduction from nitrate to ammonia by many bacteria including Enterobacteria, and annamox or anaerobic ammonium oxidation for conversion of nitrite and ammonium ion directly to molecular nitrogen by certain Planctomycetota. In the nitrogen cycle, eukaryotes are involved only in the energy-consuming assimilatory nitrate reduction. More details of organism groups responsible for each transformation step can be viewed from Taxonomy mapping.

## Reactions
* Nitrite => Ammonia. Ammonia + 3 NAD+ + 2 H2O <=> Nitrite + 3 NADH + 3 H+ (R00787, EC 1.7.1.15). Catalysed by nitrite reductase (NADH) large subunit: CPT03_05345; nitrite reductase (NADH) small subunit: nirD (CPT03_05340).
